Model Exported from COBRA Toolbox (hongzhonglu/yeast_GEM_multi_omics_analysis): Transport [c, v]
Organism: Saccharomyces cerevisiae S288C
45 reactions and 18 genes.

- ATP + glutathione + H2O => ADP + glutathione + H+ + phosphate in the cytoplasm. reduced glutathione via ABC system, encoded by YCF1 [YDR135C].
- glutathione (s_0750) <=> glutathione (s_0753) in the cytoplasm. glutathione transport, encoded by YCF1 [YDR135C] or BPT1 [YLL015W].
- ATP + H2O + taurocholic acid => ADP + H+ + phosphate + taurocholic acid in the cytoplasm. taurcholate via ABC system, encoded by YBT1 [YLL048C].
- glycogen (s_0773) => glycogen (s_0774) in the cytoplasm. glycogen vacuolar 'transport' via autophagy, no gene assigned.
- H+ (s_0802) + spermine (s_1442) <=> H+ (s_0794) + spermine (s_1444) in the cytoplasm. spermine transport, encoded by TPO2 [YGR138C] or TPO1 [YLL028W] or TPO4 [YOR273C] or TPO3 [YPR156C].
- H+ (s_0794) <=> H+ (s_0802) in the cytoplasm. H+ diffusion, no gene assigned.
- phosphate (s_1322) <=> phosphate (s_1329) in the cytoplasm. phosphate transport, encoded by PHO91 [YNR013C].
- trehalose (s_1520) <=> trehalose (s_1522) in the cytoplasm. trehalose vacuolar transport, no gene assigned.
- H2O (s_0803) <=> H2O (s_0810) in the cytoplasm. water diffusion, no gene assigned.
- H2O + Ca(2+) + ATP => H+ + phosphate + Ca(2+) + ADP in the cytoplasm. Calcium-transporting ATPase 2 (EC 3.6.3.8) (Vacuolar Ca(2+)-ATPase), encoded by PMC1 [YGL006W]. added after new annotation (PR #142)
- H+ (s_0794) + Ala-Glu (s_4038) <=> H+ (s_0802) + Ala-Glu (s_4039) in the cytoplasm. L-alanyl-L-glutamate transport in via proton symport, no gene assigned.
- H+ (s_0794) + Ala-Thr (s_4041) <=> H+ (s_0802) + Ala-Thr (s_4042) in the cytoplasm. Ala-Thr transport via proton symport, no gene assigned. added after the Biolog update (PR #149); Ala-Thr_N Source
- H+ (s_0794) + Gly-Met (s_4086) <=> H+ (s_0802) + Gly-Met (s_4087) in the cytoplasm. Gly-Met transport via proton symport, no gene assigned.
- H+ (s_0794) + Gly-Gln (s_4057) <=> H+ (s_0802) + Gly-Gln (s_4058) in the cytoplasm. Gly-Gln transport via proton symport, no gene assigned.
- H+ (s_0794) + Ala-Gln (s_4035) <=> H+ (s_0802) + Ala-Gln (s_4036) in the cytoplasm. Ala-Gln transport via proton symport, no gene assigned.
- H+ (s_0794) + Ala-His (s_4051) <=> H+ (s_0802) + Ala-His (s_4052) in the cytoplasm. Ala-His transport via proton symport, no gene assigned.
- H+ (s_0794) + Ala-Asp (s_4120) <=> H+ (s_0802) + Ala-Asp (s_4121) in the cytoplasm. ala-L-asp-L transport via proton symport, no gene assigned.
- H+ (s_0794) + Gly-Glu (s_4060) <=> H+ (s_0802) + Gly-Glu (s_4061) in the cytoplasm. Gly-Glu transport via proton symport (cytosol to vacuole), no gene assigned. added after the Biolog update (PR #149); Gly-Glu_N Source
- L-methionine (s_1029) <=> L-methionine (s_3758) in the cytoplasm. L-methionine transport, vacuoluar, no gene assigned. added after the Biolog update (PR #149); L-methionine_N Source
- L-threonine (s_1045) <=> L-threonine (s_4043) in the cytoplasm. L-threonine transport, vacuoluar, no gene assigned. added after the Biolog update (PR #149); L-threonine_N Source
- H+ (s_0794) + Met-Ala (s_4144) <=> H+ (s_0802) + Met-Ala (s_3757) in the cytoplasm. Met-Ala transport via proton symport (cytosol to vacuole), no gene assigned. added after the Biolog update (PR #149); Met-Ala_N Source
- H+ (s_0794) + Ala-Leu (s_4169) <=> H+ (s_0802) + Ala-Leu (s_3840) in the cytoplasm. Ala-Leu transport via proton symport (cytosol to vacuole), no gene assigned. added after the Biolog update (PR #149); Ala-Leu_N Source
- H+ (s_0794) + Ala-Gly (s_4171) <=> H+ (s_0802) + Ala-Gly (s_3838) in the cytoplasm. L-alanylglycine transport via proton antiport, no gene assigned.
- H+ (s_0794) + Gly-Asn (s_4054) <=> H+ (s_0802) + Gly-Asn (s_4055) in the cytoplasm. Gly-Asn transport via proton symport, no gene assigned. added after the Biolog update (PR #149); Gly-Asn_N Source
- H+ (s_0794) + L-alanine (s_0955) <=> H+ (s_0802) + L-alanine (s_3759) in the cytoplasm. L-alanine transport in via proton symport, no gene assigned.
- H+ (s_0794) + L-glycine (s_1003) <=> H+ (s_0802) + L-glycine (s_3839) in the cytoplasm. Glycine transport (vacuole), no gene assigned.
- ATP (s_0434) + ADP (s_3883) <=> ADP (s_0394) + ATP (s_3881) in the cytoplasm. ATP transport, no gene assigned.
- D-mannose 6-phosphate (s_0574) <=> D-mannose 6-phosphate (s_3898) in the cytoplasm. D-mannose 6-phosphate transport, no gene assigned.
- H+ (s_0802) + polyphosphate (s_4290) <=> H+ (s_0794) + polyphosphate (s_4018) in the cytoplasm. polyphosphate transport, v-c, no gene assigned. Volatile esters and polyphosphate curation (PR #337)
- H+ (s_0802) + L-arginine (s_0965) => H+ (s_0794) + L-arginine (s_0968) in the cytoplasm. L-arganine transport, encoded by YPQ1 [YOL092W] or VBA2 [YBR293W].
- L-arginine (s_0968) <=> L-arginine (s_0965) in the cytoplasm. Probable vacuolar amino acid transporter YPQ3 (PQ-loop repeat-containing protein 3) (Protein RTC2) (Restriction of telomere capping protein 2), encoded by RTC2 [YBR147W] or YPQ2 [YDR352W]. added after new annotation (PR #142)
- H+ (s_0802) + L-asparagine (s_0969) => H+ (s_0794) + L-asparagine (s_0972) in the cytoplasm. L-asparagine transport, encoded by AVT1 [YJR001W].
- H+ (s_0802) + L-asparagine (s_0972) => H+ (s_0794) + L-asparagine (s_0969) in the cytoplasm. L-aspartate transport, encoded by AVT3 [YKL146W] or AVT4 [YNL101W].
- H+ (s_0802) + L-glutamine (s_0999) => H+ (s_0794) + L-glutamine (s_1002) in the cytoplasm. L-glutamine transport, encoded by AVT1 [YJR001W].
- H+ (s_0802) + L-glutamine (s_1002) => H+ (s_0794) + L-glutamine (s_0999) in the cytoplasm. L-glutamine transport, encoded by AVT3 [YKL146W] or AVT4 [YNL101W].
- H+ (s_0802) + L-histidine (s_1006) => H+ (s_0794) + L-histidine (s_1009) in the cytoplasm. L-histidine transport, vacuolar, encoded by YPQ1 [YOL092W] or VBA2 [YBR293W] or VBA3 [YCL069W] or VBA1 [YMR088C].
- L-histidine (s_1009) <=> L-histidine (s_1006) in the cytoplasm. Probable vacuolar amino acid transporter YPQ3 (PQ-loop repeat-containing protein 3) (Protein RTC2) (Restriction of telomere capping protein 2), encoded by RTC2 [YBR147W] or YPQ2 [YDR352W]. added after new annotation (PR #142)
- H+ (s_0802) + L-isoleucine (s_1016) => H+ (s_0794) + L-isoleucine (s_1019) in the cytoplasm. L-isoleucine transport, encoded by AVT1 [YJR001W].
- H+ (s_0802) + L-isoleucine (s_1019) => H+ (s_0794) + L-isoleucine (s_1016) in the cytoplasm. L-isoleucine transport, encoded by AVT3 [YKL146W] or AVT4 [YNL101W].
- H+ (s_0802) + L-leucine (s_1021) => H+ (s_0794) + L-leucine (s_1024) in the cytoplasm. L-leucine transport, vacuoluar, encoded by AVT1 [YJR001W].
- H+ (s_0802) + L-leucine (s_1024) => H+ (s_0794) + L-leucine (s_1021) in the cytoplasm. L-leucine transport, vacuoluar, encoded by AVT3 [YKL146W] or AVT4 [YNL101W].
- H+ (s_0802) + L-lysine (s_1025) => H+ (s_0794) + L-lysine (s_1028) in the cytoplasm. L-lysine transport, encoded by YPQ1 [YOL092W] or VBA2 [YBR293W] or VBA3 [YCL069W] or VBA1 [YMR088C].
- L-lysine (s_1028) <=> L-lysine (s_1025) in the cytoplasm. Probable vacuolar amino acid transporter YPQ3 (PQ-loop repeat-containing protein 3) (Protein RTC2) (Restriction of telomere capping protein 2), encoded by RTC2 [YBR147W] or YPQ2 [YDR352W]. added after new annotation (PR #142)
- H+ (s_0802) + L-tyrosine (s_1051) => H+ (s_0794) + L-tyrosine (s_1055) in the cytoplasm. L-tyrosine transport, encoded by VBA2 [YBR293W] or AVT1 [YJR001W].
- H+ (s_0802) + L-tyrosine (s_1055) => H+ (s_0794) + L-tyrosine (s_1051) in the cytoplasm. L-tyrosine transport, encoded by AVT3 [YKL146W] or AVT4 [YNL101W].

Genes: YCF1, YBT1, BPT1, YPQ1, VBA2, AVT1, AVT3, AVT4, VBA3, VBA1, TPO2, TPO1, TPO4, TPO3, PHO91, RTC2, YPQ2, PMC1